Organism: Homo sapiens
Category: Metabolic

Summary
A triglyceride (TG, triacylglycerol, TAG, or triacylglyceride) is an ester derived from glycerol and three fatty acids. Triglycerides are the main constituents of body fat in humans and other animals, as well as vegetable fat. They are also present in the blood to enable the bidirectional transference of adipose fat and blood glucose from the liver, and are a major component of human skin oils. (Wikipedia) De novo biosynthesis of triglycerides is also known as the phosphatidic acid pathway, and it is mainly associated with the liver and adipose tissue. All membrane-localized enzymes are coloured dark green in the image. First, dihydroxyacetone phosphate (or glycerone phosphate) from glycolysis is used by the cytosolic enzyme glycerol-3-phosphate dehydrogenase [NAD(+)] to synthesize sn-glycerol 3-phosphate. Second, the mitochondrial outer membrane enzyme glycerol-3-phosphate acyltransferase esterifies an acyl-group to the sn-1 position of sn-glycerol 3-phosphate to form 1-acyl-sn-glycerol 3-phosphate (lysophosphatidic acid or LPA). The next three steps are localized to the endoplasmic reticulum membrane. The enzyme 1-acyl-sn-glycerol-3-phosphate acyltransferase converts LPA into phosphatidic acid (1,2-diacyl-sn-glycerol 3-phosphate) by esterifying an acyl-group to the sn-2 position of the glycerol backbone. Next, magnesium-dependent phosphatidate phosphatase catalyzes the conversion of phosphatidic acid into diacylglycerol. Last, the enzyme diacylglycerol O-acyltransferase synthesizes triacylglycerol from diacylglycerol and a fatty acyl-CoA.

Proteins
Glycerol-3-phosphate acyltransferase 1, mitochondrial (GPAM, Q9HCL2); Glycerol-3-phosphate dehydrogenase [NAD(+)], cytoplasmic (GPD1, P21695); 1-acyl-sn-glycerol-3-phosphate acyltransferase alpha (AGPAT1, Q99943); Diacylglycerol O-acyltransferase 1 (DGAT1, O75907); Phosphatidate phosphatase LPIN1 (LPIN1, Q14693)

Metabolites
Coenzyme A; DG(19:0/i-22:0/0:0); Dihydroxyacetone phosphate; Glycerol 3-phosphate; Hydrogen Ion; Isodocosanoyl-CoA; LPA(19:0/0:0); NAD; NADH; Nonadecanoyl-CoA; PA(19:0/i-22:0); Palmityl-CoA; Phosphate; TG(19:0/i-22:0/16:0); Water

Reactions and transport
1. NADH + Dihydroxyacetone phosphate + Hydrogen Ion => NAD + Glycerol 3-phosphate; catalyst: Glycerol-3-phosphate dehydrogenase [NAD(+)], cytoplasmic (GPD1)
2. Nonadecanoyl-CoA + Glycerol 3-phosphate => Coenzyme A + LPA(19:0/0:0); catalyst: Glycerol-3-phosphate acyltransferase 1, mitochondrial (GPAM)
3. Isodocosanoyl-CoA + LPA(19:0/0:0) => Coenzyme A + PA(19:0/i-22:0); catalyst: 1-acyl-sn-glycerol-3-phosphate acyltransferase alpha (AGPAT1)
4. PA(19:0/i-22:0) + Water => DG(19:0/i-22:0/0:0) + Phosphate; catalyst: Phosphatidate phosphatase LPIN1 (LPIN1)
5. Palmityl-CoA + DG(19:0/i-22:0/0:0) => Coenzyme A + TG(19:0/i-22:0/16:0); catalyst: Diacylglycerol O-acyltransferase 1 (DGAT1)

Linked pathways
Glycolysis via Dihydroxyacetone phosphate

References
PMID 18238778, PMID 21873652, PMID 16214399, PMID 8944226, PMID 24549054, PMID 7772607, PMID 14702039, PMID 17974005

Pathway: De Novo Triacylglycerol Biosynthesis TG(19:0/i-22:0/16:0) (SMP0033548, PW034450)